# Cardiolipin Biosynthesis CL(8:0/10:0/a-15:0/i-15:0) (SMP0226539)

Organism: Homo sapiens
Category: Metabolite Pathway / Metabolic

## Summary
Cardiolipin (CL) is an important component of the inner mitochondrial membrane where it constitutes about 20% of the total lipid composition. It is essential for the optimal function of numerous enzymes that are involved in mitochondrial energy metabolism (Wikipedia). Cardiolipin biosynthesis occurs mainly in the mitochondria, but there also exists an alternative synthesis route for CDP-diacylglycerol that takes place in the endoplasmic reticulum. This second route may supplement this pathway. All membrane-localized enzymes are coloured dark green in the image. First, dihydroxyacetone phosphate (or glycerone phosphate) from glycolysis is used by the cytosolic enzyme glycerol-3-phosphate dehydrogenase [NAD(+)] to synthesize sn-glycerol 3-phosphate. Second, the mitochondrial outer membrane enzyme glycerol-3-phosphate acyltransferase esterifies an acyl-group to the sn-1 position of sn-glycerol 3-phosphate to form 1-acyl-sn-glycerol 3-phosphate (lysophosphatidic acid or LPA). Third, the enzyme 1-acyl-sn-glycerol-3-phosphate acyltransferase converts LPA into phosphatidic acid (PA or 1,2-diacyl-sn-glycerol 3-phosphate) by esterifying an acyl-group to the sn-2 position of the glycerol backbone. PA is then transferred to the inner mitochondrial membrane to continue cardiolipin synthesis. Fourth, magnesium-dependent phosphatidate cytidylyltransferase catalyzes the conversion of PA into CDP-diacylglycerol. Fifth, CDP-diacylglycerol--glycerol-3-phosphate 3-phosphatidyltransferase synthesizes phosphatidylglycerophosphate (PGP). Sixth, phosphatidylglycerophosphatase and protein-tyrosine phosphatase dephosphorylates PGP to form phosphatidylglycerol (PG). Last, cardiolipin synthase catalyzes the synthesis of cardiolipin by transferring a phosphatidyl group from a second CDP-diacylglycerol to PG. It requires a divalent metal cation cofactor.

## Reactions among these elements
1. Dihydroxyacetone phosphate + NADH => Glycerol 3-phosphate + NAD; catalysed by Glycerol-3-phosphate dehydrogenase [NAD(+)], cytoplasmic (GPD1)
2. Octanoyl-CoA + Glycerol 3-phosphate => Coenzyme A + LysoPA(8:0/0:0); catalysed by Glycerol-3-phosphate acyltransferase (GPAM)

## Proteins
Glycerol-3-phosphate dehydrogenase [NAD(+)], cytoplasmic (GPD1, P21695); 1-Acyl-sn-glycerol-3-phosphate acyltransferase epsilon (AGPAT5, Q9NUQ2); Phosphatidate cytidylyltransferase 2 (CDS2, O95674); CDP-diacylglycerol--glycerol-3-phosphate 3-phosphatidyltransferase, mitochondrial (PGS1, Q32NB8); Phosphatidylglycerophosphatase and protein-tyrosine phosphatase 1 (PTPMT1, Q8WUK0); Cardiolipin synthase (CRLS1, Q9UJA2); Glycerol-3-phosphate acyltransferase

## Genes in the diagram
GPAM

## Metabolites
CDP-DG(a-15:0/i-15:0); Coenzyme A; Cytidine monophosphate; Cytidine triphosphate; Decanoyl-CoA; Dihydroxyacetone phosphate; Glycerol 3-phosphate; Hydrogen Ion; LysoPA(8:0/0:0); NAD; NADH; Octanoyl-CoA; PA(8:0/10:0); PG(16:0/16:0); Phosphate; Pyrophosphate; Water

## References
PMID 16678169, PMID 21173190, PMID 22409430, PMID 16460752, PMID 24549054, PMID 7772607, PMID 14702039, PMID 17974005